Burkholderia_pseudomallei_K96243_SEED_model (yw595/SEED): Pyruvate Alanine Serine Interconversions
Organism: Burkholderia pseudomallei K96243
6 reactions and 10 genes.

reaction | equation | compartment | EC | gene rule | PMID
rxn00278: L-Alanine:NAD+ oxidoreductase (deaminating) | H2O + NAD + L-Alanine ⇌ NADH + NH3 + Pyruvate + H+ | cytosol | 1.4.1.1 | peg.1130 | -
rxn00656: L-Alanine:3-oxopropanoate aminotransferase | L-Alanine + 3-Oxopropanoate ⇌ Pyruvate + beta-Alanine | cytosol | 2.6.1.18 | (peg.262) or (peg.343) or (peg.4112) or (peg.4287) or (peg.774) | -
rxn00849: D-Alanine:2-oxoglutarate aminotransferase | 2-Oxoglutarate + D-Alanine ⇌ Pyruvate + D-Glutamate | cytosol | 2.6.1.21 | peg.3028 | -
rxn02925: L-Alanine:3-oxopropanoate aminotransferase | L-Alanine + 3-Oxo-2-methylpropanoate ⇌ Pyruvate + L-3-Amino-isobutyrate | cytosol | 2.6.1.18 | (peg.262) or (peg.343) or (peg.4112) or (peg.4287) or (peg.774) | -
rxn00166: D-serine ammonia-lyase | D-Serine → NH3 + Pyruvate | cytosol | 4.3.1.18 | peg.2063 | -
rxn00165: L-serine ammonia-lyase | L-Serine → NH3 + Pyruvate | cytosol | 4.3.1.15 | (peg.1397) or (peg.5212) | -